One subsystem of AGORA2 Klebsiella pneumoniae UHKPC01, a genome-scale metabolic model of Klebsiella pneumoniae UHKPC01, version 2.01: 19 reactions and 34 genes.
Reactions are grouped by the subsystem they have in other AGORA2 strains.

- ATP + 5-Phospho-alpha-D-ribose 1-diphosphate -> Diphosphate + 1-(5-Phosphoribosyl)-ATP in the cytoplasm. ATP phosphoribosyltransferase (EC 2.4.2.17), encoded by 1284811.3.1627_1.peg. MetaNetX MNXR68424.
- Water + 1-(5-Phosphoribosyl)-ATP -> proton + Diphosphate + 1-(5-Phosphoribosyl)-AMP in the cytoplasm. phosphoribosyl-ATP pyrophosphatase (EC 3.6.1.31), encoded by 1284811.3.1634_5_4.peg. MetaNetX MNXR4426.
- Water + 1-(5-Phosphoribosyl)-AMP -> 1-(5-Phosphoribosyl)-5-[(5-phosphoribosylamino)methylideneamino]imidazole-4-carboxamide in the cytoplasm. phosphoribosyl-AMP cyclohydrolase (EC 3.5.4.19), encoded by 1284811.3.1634_5_4.peg. MetaNetX MNXR4424.
- 1-(5-Phosphoribosyl)-5-[(5-phosphoribosylamino)methylideneamino]imidazole-4-carboxamide <-> 5-[(5-phospho-1-deoxyribulos-1-ylamino)methylideneamino]-1-(5-phosphoribosyl)imidazole-4-carboxamide in the cytoplasm. 1-(5-phosphoribosyl)-5-[(5-phosphoribosylamino)methylideneamino)imidazole-4-carboxamide isomerase (EC 5.3.1.16), encoded by 1284811.3.1632_6.peg. MetaNetX MNXR4439.
- L-glutamine + 5-[(5-phospho-1-deoxyribulos-1-ylamino)methylideneamino]-1-(5-phosphoribosyl)imidazole-4-carboxamide -> 5-Amino-1-(5-Phospho-D-ribosyl)imidazole-4-carboxamide + D-erythro-1-(Imidazol-4-yl)glycerol 3-phosphate + L-glutamate + proton in the cytoplasm. Imidazole-glycerol-3-phosphate synthase (EC 2.4.2.-), encoded by 1284811.3.1631_7.peg. MetaNetX MNXR31741.
- D-erythro-1-(Imidazol-4-yl)glycerol 3-phosphate -> Water + 3-(Imidazol-4-yl)-2-oxopropyl phosphate in the cytoplasm. imidazoleglycerol-phosphate dehydratase (EC 4.2.1.19), encoded by 1284811.3.1630_11_8.peg. MetaNetX MNXR3090.
- 2-Oxoglutarate + L-Histidinol phosphate <-> L-glutamate + 3-(Imidazol-4-yl)-2-oxopropyl phosphate in the cytoplasm. Histidinol-phosphate aminotransferase (EC 2.6.1.9), encoded by 1284811.3.1629_9.peg. MetaNetX MNXR31722.
- Water + L-Histidinol phosphate -> L-Histidinol + hydrogenphosphate in the cytoplasm. histidinol-phosphatase (EC 3.1.3.15), encoded by 1284811.3.1630_11_8.peg. MetaNetX MNXR2969.
- Water + L-Histidinol + 2 Nicotinamide adenine dinucleotide -> 3 proton + L-histidine + 2 Nicotinamide adenine dinucleotide - reduced in the cytoplasm. histidinol dehydrogenase (EC 1.1.1.23), encoded by 1284811.3.1628_15.peg. MetaNetX MNXR2968.
- L-histidine -> Ammonium + Urocanate in the cytoplasm. Histidase (EC 4.3.1.3), encoded by WP_002895420.1 or HK56_RS08770. MetaNetX MNXR83116.
- Water + Urocanate -> 4-Imidazolone-5-propanoate in the cytoplasm. Urocanase (EC 4.2.1.49), encoded by WP_004151699.1 or HK56_RS08765. KEGG R02914; MetaNetX MNXR105150.
- 4-Imidazolone-5-propanoate + Water -> N-Formimidoyl-L-glutamate + proton in the cytoplasm. Imidazolonepropionase (EC 3.5.2.7), encoded by HK56_RS08750 or WP_004151697.1. Rhea 23663; KEGG R02288; MetaNetX MNXR100896.
- N-Formimidoyl-L-glutamate + Water + proton -> Formamide + L-glutamate in the cytoplasm. formimidoylglutamase (EC 3.5.3.8), encoded by HK56_RS08755 or HK56_RS26085. MetaNetX MNXR33152.
- proton + L-histidine -> Carbon dioxide + Histamine in the cytoplasm. Histidine Decarboxylase (EC 4.1.1.22, 4.1.1.28), encoded by WP_004151857.1 or HK56_RS22075. Rhea 20843; KEGG R01167; MetaNetX MNXR100581.
- L-Histidinol + Nicotinamide adenine dinucleotide <-> proton + L-Histidinal + Nicotinamide adenine dinucleotide - reduced in the cytoplasm. L-histidinol:NAD+ oxidoreductase, encoded by WP_004152514.1 or HK56_RS18925 or WP_004152514.1 or HK56_RS18925. MetaNetX MNXR58251.
- Water + L-Histidinal + Nicotinamide adenine dinucleotide -> 2 proton + L-histidine + Nicotinamide adenine dinucleotide - reduced in the cytoplasm. L-histidinal:NAD+ oxidoreductase, encoded by HK56_RS18925 or WP_004152514.1 or HK56_RS18925 or WP_004152514.1. MetaNetX MNXR59227.
- Water + imidazole-4-acetaldehyde + Nicotinamide adenine dinucleotide -> 2 proton + imidazol-4-ylacetate + Nicotinamide adenine dinucleotide - reduced in the cytoplasm. Imidazole Acetaldeyde Dehydrogenase (EC 1.2.1.3), encoded by HK56_RS26450 or WP_004152003.1 or WP_004150814.1 or HK56_RS04525 or WP_004151568.1 or WP_004151779.1 or WP_004151810.1 or WP_004151035.1 or HK56_RS12640 or WP_002901243.1 or WP_002915818.1. Rhea 31062; KEGG R04065; MetaNetX MNXR95745.
- Water + Indole-3-acetamide -> indole-3-acetate + Ammonium in the cytoplasm. iad[c] amidohydrolase (EC 3.5.1.4), encoded by HK56_RS06300 or HK56_RS08095. MetaNetX MNXR81679.
- Water + N-Formyl-L-aspartate <-> L-aspartate + Formate in the cytoplasm. N-Formyl-L-aspartate amidohydrolase, encoded by WP_002898927.1 or HK56_RS12965.

Subsystem: Histidine metabolism